Cardiolipin Biosynthesis CL(20:5(5Z,8Z,11Z,14Z,17Z)/20:2(11Z,14Z)/20:3(11Z,14Z,17Z)/14:0) (SMP0330244)

Organism: Mus musculus
Category: Metabolite Pathway / Metabolic

Summary
Cardiolipin (CL) is an important component of the inner mitochondrial membrane where it constitutes about 20% of the total lipid composition. It is essential for the optimal function of numerous enzymes that are involved in mitochondrial energy metabolism (Wikipedia). Cardiolipin biosynthesis occurs mainly in the mitochondria, but there also exists an alternative synthesis route for CDP-diacylglycerol that takes place in the endoplasmic reticulum. This second route may supplement this pathway. All membrane-localized enzymes are coloured dark green in the image. First, dihydroxyacetone phosphate (or glycerone phosphate) from glycolysis is used by the cytosolic enzyme glycerol-3-phosphate dehydrogenase [NAD(+)] to synthesize sn-glycerol 3-phosphate. Second, the mitochondrial outer membrane enzyme glycerol-3-phosphate acyltransferase esterifies an acyl-group to the sn-1 position of sn-glycerol 3-phosphate to form 1-acyl-sn-glycerol 3-phosphate (lysophosphatidic acid or LPA). Third, the enzyme 1-acyl-sn-glycerol-3-phosphate acyltransferase converts LPA into phosphatidic acid (PA or 1,2-diacyl-sn-glycerol 3-phosphate) by esterifying an acyl-group to the sn-2 position of the glycerol backbone. PA is then transferred to the inner mitochondrial membrane to continue cardiolipin synthesis. Fourth, magnesium-dependent phosphatidate cytidylyltransferase catalyzes the conversion of PA into CDP-diacylglycerol. Fifth, CDP-diacylglycerol--glycerol-3-phosphate 3-phosphatidyltransferase synthesizes phosphatidylglycerophosphate (PGP). Sixth, phosphatidylglycerophosphatase and protein-tyrosine phosphatase dephosphorylates PGP to form phosphatidylglycerol (PG). Last, cardiolipin synthase catalyzes the synthesis of cardiolipin by transferring a phosphatidyl group from a second CDP-diacylglycerol to PG. It requires a divalent metal cation cofactor.

References
PMID 3027100, PMID 3755721, PMID 3015943, PMID 1721057, PMID 16682971, PMID 16141072